One subsystem of 837.83 (emmamglass/PATHGENN), a genome-scale metabolic model of Porphyromonas gingivalis: 9 reactions and 7 genes.
The model file names no subsystems; reactions are grouped by the subsystem or pathway that their identifiers have in BiGG, VMH, KEGG or MetaCyc, so a group may be only a fragment of its pathway.
Gene identifiers with a prefix, such as pgt:PGTDC60_1724, appear to be sequence matches in KEGG and can belong to other species.

reaction | equation | compartment | EC | gene rule | PMID
3,4-Dihydroxy-2-butanone 4-phosphate synthase | D-Ribulose5-phosphate => Formate + H+ + 3-4-dihydroxy-2-butanone4-phosphate | cytosol | 4.1.99.12 | pgt:PGTDC60_1724 | -
5-amino-6-(D-ribitylamino)uracil butanedionetransferase | 4--1-D-Ribitylamino-5-aminouracil + 3-4-dihydroxy-2-butanone4-phosphate => 6-7-Dimethyl-8--1-D-ribityllumazine + 2 H2O + Phosphate + H+ | cytosol | 2.5.1.78 | pgi:PG_1428 | -
6,7-Dimethyl-8-(1-D-ribityl)lumazine:6,7-dimethyl-8-(1-D-ribityl) | H+ + 2 6-7-Dimethyl-8--1-D-ribityllumazine => Riboflavin + 4--1-D-Ribitylamino-5-aminouracil | cytosol | 2.5.1.9 | pgi:PG_0733 | -
ATP:riboflavin 5'-phosphotransferase | ATP + Riboflavin <=> ADP + FMN | cytosol | 2.7.1.26 | sbr:SY1_23010 or pgi:PG_0957 | -
ATP:FMN adenylyltransferase | ATP + FMN => PPi + FAD | cytosol | 2.7.7.2 | sbr:SY1_23010 or pgi:PG_0957 | -
GTP 7,8-8,9-dihydrolase (diphosphate-forming) | 3 H2O + GTP => 2,5-Diamino-6-(5'-phosphoribosylamino)-4-pyrimidineone + PPi + Formate + 3 H+ | cytosol | 3.5.4.25 | pgt:PGTDC60_1724 | -
2,5-Diamino-6-hydroxy-4-(5-phosphoribosylamino)-pyrimidine 2-aminohydrolase | H2O + H+ + 2,5-Diamino-6-(5'-phosphoribosylamino)-4-pyrimidineone => 5-Amino-6--5-phosphoribosylaminouracil + NH3 | cytosol | 3.5.4.26 | pgi:PG_0155 | -
5-Amino-6-(5-Phosphoribitylamino)Uracil:Nadp+ 1'-Oxidoreductase | 5-Amino-6--5-phosphoribitylaminouracil + NADP <=> NADPH + H+ + 5-Amino-6--5-phosphoribosylaminouracil | cytosol | 1.1.1.193 | pgi:PG_0155 | -
5-amino-6-(5-phosphoribitylamino)uracil phosphatase | H2O + 5-Amino-6--5-phosphoribitylaminouracil => Phosphate + 4--1-D-Ribitylamino-5-aminouracil | cytosol | 3.1.3.-, 3.1.3.104 | pgi:PG_0725 | -

Subsystem: Riboflavin metabolism